Pathway: Chloroalkane and chloroalkene degradation - Rhizobium sp. N731
KEGG pathway rhx00625
Organism: Rhizobium sp. N731 (Prokaryotes > Bacteria > Alphaproteobacteria > Rhizobium)
Derived from the reference map by orthology, which does not show that the pathway is active here.
Class: Metabolism > Xenobiotics biodegradation and metabolism

[Reactions]
  Formaldehyde => Formate. Formaldehyde + NAD+ + H2O <=> Formate + NADH + H+ (R00604, EC 1.2.1.46). Catalysed by glutathione-independent formaldehyde dehydrogenase: fdhA (AMK02_PB00191).
  Chloroacetaldehyde => Chloroacetic acid. Chloroacetaldehyde + NAD+ + H2O <=> Chloroacetic acid + NADH + H+ (R05286, EC 1.2.1.3). Catalysed by aldehyde dehydrogenase (NAD+): AMK02_PD00293, AMK02_PD00317.
  Chloroacetic acid => Glycolate. Chloroacetic acid + H2O <=> Glycolate + Hydrochloric acid (R05287, EC 3.8.1.2). Catalysed by 2-haloacid dehalogenase: AMK02_PD00297.
  trans-3-Chloro-2-propene-1-ol => trans-3-Chloroallyl aldehyde. trans-3-Chloro-2-propene-1-ol + NAD+ <=> trans-3-Chloroallyl aldehyde + NADH + H+ (R05233, EC 1.1.1.1). Catalysed by S-(hydroxymethyl)glutathione dehydrogenase / alcohol dehydrogenase: adhI-2 (AMK02_CH02296), adhI-1 (AMK02_PD00342); alcohol dehydrogenase, propanol-preferring: adhA-1 (AMK02_CH00634), AMK02_CH01233, AMK02_PC00037.
  trans-3-Chloroallyl aldehyde => trans-3-Chloroacrylic acid. trans-3-Chloroallyl aldehyde + H2O <=> trans-3-Chloroacrylic acid + 2 H+ (R05237, EC 1.2.1.3). Catalysed by aldehyde dehydrogenase (NAD+): AMK02_PD00293, AMK02_PD00317.
  cis-3-Chloro-2-propene-1-ol => cis-3-Chloroallyl aldehyde. cis-3-Chloro-2-propene-1-ol + NAD+ <=> cis-3-Chloroallyl aldehyde + NADH + H+ (R05234, EC 1.1.1.1). Catalysed by S-(hydroxymethyl)glutathione dehydrogenase / alcohol dehydrogenase: adhI-2, adhI-1; alcohol dehydrogenase, propanol-preferring: adhA-1, AMK02_CH01233, AMK02_PC00037.
  cis-3-Chloroallyl aldehyde => cis-3-Chloroacrylic acid. cis-3-Chloroallyl aldehyde + H2O <=> cis-3-Chloroacrylic acid + 2 H+ (R05238, EC 1.2.1.3). Catalysed by aldehyde dehydrogenase (NAD+): AMK02_PD00293, AMK02_PD00317.
  Acetylene => Ethylene. Acetylene + Reduced ferredoxin + 2 H+ + ATP + H2O <=> Ethylene + Oxidized ferredoxin + ADP + Orthophosphate (R05496, EC 1.18.6.1). Catalysed by nitrogenase molybdenum-iron protein alpha chain: nifD-1 (AMK02_PC00256), nifD-2 (AMK02_PC00345); nitrogenase iron protein NifH: nifH-1 (AMK02_PC00257), nifH-2 (AMK02_PC00306), nifH-3 (AMK02_PC00346); nitrogenase molybdenum-iron protein beta chain: nifK-1 (AMK02_PC00255), nifK-2 (AMK02_PC00344).
